Pathway: 2-Oxocarboxylic acid metabolism - Metallumcola ferriviriculae
KEGG pathway dbc01210
Organism: Metallumcola ferriviriculae (Prokaryotes > Bacteria > Clostridia > Metallumcola)
Genes are placed on KEGG's reference pathway by orthology. The organism may not use every step.
Only part of this genome's gene assignments is listed here.
Class: Pathway map

## Valine/isoleucine biosynthesis, pyruvate => valine / 2-oxobutanoate => isoleucine (module M00019, complete in this genome)
1) Pyruvate => (S)-2-Acetolactate. (S)-2-Acetolactate + CO2 <=> 2 Pyruvate (R00226, EC 2.2.1.6). Catalysed by acetolactate synthase I/II/III large subunit: ilvB (MFMK1_000029); acetolactate synthase I/III small subunit: ilvN (MFMK1_000028), ilvN (MFMK1_000396).
2) (S)-2-Acetolactate <=> 3-Hydroxy-3-methyl-2-oxobutanoic acid (R05071, EC 1.1.1.86). Catalysed by ketol-acid reductoisomerase: ilvC (MFMK1_002825).
3) 3-Hydroxy-3-methyl-2-oxobutanoic acid => (R)-2,3-Dihydroxy-3-methylbutanoate. (R)-2,3-Dihydroxy-3-methylbutanoate + NADP+ <=> 3-Hydroxy-3-methyl-2-oxobutanoic acid + NADPH + H+ (R04440, EC 1.1.1.86). Catalysed by ketol-acid reductoisomerase: ilvC.
  Alternative to steps 2-3: (S)-2-Acetolactate => (R)-2,3-Dihydroxy-3-methylbutanoate. (R)-2,3-Dihydroxy-3-methylbutanoate + NADP+ <=> (S)-2-Acetolactate + NADPH + H+ (R04439, EC 1.1.1.86). Catalysed by ketol-acid reductoisomerase: ilvC.
4) (R)-2,3-Dihydroxy-3-methylbutanoate => 3-Methyl-2-oxobutanoic acid. (R)-2,3-Dihydroxy-3-methylbutanoate <=> 3-Methyl-2-oxobutanoic acid + H2O (R04441, EC 4.2.1.9). Catalysed by dihydroxy-acid dehydratase: ilvD (MFMK1_000030).
5) 3-Methyl-2-oxobutanoic acid <=> L-Valine. L-Valine + 2-Oxoglutarate <=> 3-Methyl-2-oxobutanoic acid + L-Glutamate (R01214, EC 2.6.1.42). Catalysed by branched-chain amino acid aminotransferase: ilvE (MFMK1_000031).
6) New starting compound: 2-Oxobutanoate => (S)-2-Aceto-2-hydroxybutanoate. Pyruvate + 2-Oxobutanoate <=> (S)-2-Aceto-2-hydroxybutanoate + CO2 (R08648, EC 2.2.1.6). Catalysed by acetolactate synthase I/II/III large subunit: ilvB; acetolactate synthase I/III small subunit: ilvN.
7) (S)-2-Aceto-2-hydroxybutanoate <=> (R)-3-Hydroxy-3-methyl-2-oxopentanoate (R05069, EC 1.1.1.86). Catalysed by ketol-acid reductoisomerase: ilvC.
8) (R)-3-Hydroxy-3-methyl-2-oxopentanoate => (R)-2,3-Dihydroxy-3-methylpentanoate. (R)-2,3-Dihydroxy-3-methylpentanoate + NADP+ <=> (R)-3-Hydroxy-3-methyl-2-oxopentanoate + NADPH + H+ (R05068, EC 1.1.1.86). Catalysed by ketol-acid reductoisomerase: ilvC.
9) (R)-2,3-Dihydroxy-3-methylpentanoate => (S)-3-Methyl-2-oxopentanoic acid. (R)-2,3-Dihydroxy-3-methylpentanoate <=> (S)-3-Methyl-2-oxopentanoic acid + H2O (R05070, EC 4.2.1.9). Catalysed by dihydroxy-acid dehydratase: ilvD.
10) (S)-3-Methyl-2-oxopentanoic acid <=> L-Isoleucine. L-Isoleucine + 2-Oxoglutarate <=> (S)-3-Methyl-2-oxopentanoic acid + L-Glutamate (R02199, EC 2.6.1.42). Catalysed by branched-chain amino acid aminotransferase: ilvE.

## Ornithine biosynthesis, glutamate => ornithine (module M00028, complete in this genome)
1) L-Glutamate => N-Acetyl-L-glutamate. Acetyl-CoA + L-Glutamate <=> CoA + N-Acetyl-L-glutamate (R00259, EC 2.3.1.1). Catalysed by glutamate N-acetyltransferase / amino-acid N-acetyltransferase: argJ (MFMK1_000077).
2) N-Acetyl-L-glutamate => N-Acetyl-L-glutamate 5-phosphate. ATP + N-Acetyl-L-glutamate <=> ADP + N-Acetyl-L-glutamate 5-phosphate (R02649, EC 2.7.2.8). Catalysed by acetylglutamate kinase: argB (MFMK1_000076).
3) N-Acetyl-L-glutamate 5-phosphate => N-Acetyl-L-glutamate 5-semialdehyde. N-Acetyl-L-glutamate 5-semialdehyde + Orthophosphate + NADP+ <=> N-Acetyl-L-glutamate 5-phosphate + NADPH + H+ (R03443, EC 1.2.1.38). Catalysed by N-acetyl-gamma-glutamyl-phosphate reductase: argC (MFMK1_000078).
4) N-Acetyl-L-glutamate 5-semialdehyde => N-Acetylornithine. Reaction R02283.
5) N-Acetylornithine => L-Ornithine. N-Acetylornithine + L-Glutamate <=> L-Ornithine + N-Acetyl-L-glutamate (R02282, EC 2.3.1.35). Catalysed by glutamate N-acetyltransferase / amino-acid N-acetyltransferase: argJ.

## Citrate cycle, first carbon oxidation, oxaloacetate => 2-oxoglutarate (module M00010, complete in this genome)
1) Oxaloacetate + Acetyl-CoA => Citrate. Citrate + CoA <=> Acetyl-CoA + H2O + Oxaloacetate (R00351, EC 2.3.3.5). Catalysed by 2-methylcitrate synthase: MFMK1_003251.
2) Citrate => Isocitrate. Reaction R01325 then R01900 or R01324.
3) Isocitrate => 2-Oxoglutarate. Isocitrate + NADP+ <=> Oxalosuccinate + NADPH + H+ (R01899, EC 1.1.1.42). Catalysed by isocitrate dehydrogenase: MFMK1_002458. Then: Oxalosuccinate <=> 2-Oxoglutarate + CO2 (R00268, EC 1.1.1.42). Catalysed by isocitrate dehydrogenase: MFMK1_002458. Alternatively: Isocitrate + NADP+ <=> 2-Oxoglutarate + CO2 + NADPH + H+ (R00267, EC 1.1.1.42). Catalysed by isocitrate dehydrogenase: MFMK1_002458.

## Leucine biosynthesis, 2-oxoisovalerate => 2-oxoisocaproate (module M00432, complete in this genome)
1) 3-Methyl-2-oxobutanoic acid + Acetyl-CoA => alpha-Isopropylmalate. Reaction R01213.
2) alpha-Isopropylmalate => (2R,3S)-3-Isopropylmalate. alpha-Isopropylmalate <=> 2-Isopropylmaleate + H2O (R03968, EC 4.2.1.33). Catalysed by 3-isopropylmalate/(R)-2-methylmalate dehydratase large subunit: leuC (MFMK1_000025); 3-isopropylmalate/(R)-2-methylmalate dehydratase small subunit: leuD (MFMK1_000024), leuD (MFMK1_002473). Then: (2R,3S)-3-Isopropylmalate <=> 2-Isopropylmaleate + H2O (R04001, EC 4.2.1.33). Catalysed by 3-isopropylmalate/(R)-2-methylmalate dehydratase large subunit: leuC; 3-isopropylmalate/(R)-2-methylmalate dehydratase small subunit: leuD.
3) (2R,3S)-3-Isopropylmalate => 4-Methyl-2-oxopentanoate. (2R,3S)-3-Isopropylmalate + NAD+ <=> (2S)-2-Isopropyl-3-oxosuccinate + NADH + H+ (R04426, EC 1.1.1.85). Catalysed by 3-isopropylmalate dehydrogenase: leuB (MFMK1_000023). Then: 4-Methyl-2-oxopentanoate + CO2 <=> (2S)-2-Isopropyl-3-oxosuccinate (R01652). Non-enzymatic.

## Pyruvate oxidation, pyruvate => acetyl-CoA (module M00307, complete in this genome)
1) Pyruvate + Thiamin diphosphate => 2-(alpha-Hydroxyethyl)thiamine diphosphate. Pyruvate + Thiamin diphosphate <=> 2-(alpha-Hydroxyethyl)thiamine diphosphate + CO2 (R00014, EC 2.2.1.6). Catalysed by acetolactate synthase I/II/III large subunit: ilvB; acetolactate synthase I/III small subunit: ilvN.
2) 2-(alpha-Hydroxyethyl)thiamine diphosphate + Enzyme N6-(lipoyl)lysine => [Dihydrolipoyllysine-residue acetyltransferase] S-acetyldihydrolipoyllysine + Thiamin diphosphate. Reaction R03270.
3) [Dihydrolipoyllysine-residue acetyltransferase] S-acetyldihydrolipoyllysine => Acetyl-CoA + Enzyme N6-(dihydrolipoyl)lysine. Reaction R02569.
  Alternative to steps 1-3: Pyruvate => Acetyl-CoA. Pyruvate + CoA + NAD+ <=> Acetyl-CoA + CO2 + NADH + H+ (R00209, EC 1.2.1.104). Catalysed by dihydrolipoyl dehydrogenase: lpdA (MFMK1_001805). Alternatively: 2 Reduced ferredoxin + Acetyl-CoA + CO2 + 2 H+ <=> 2 Oxidized ferredoxin + Pyruvate + CoA (R01196, EC 1.2.7.1, 1.2.7.11). Catalysed by 2-oxoglutarate/2-oxoacid ferredoxin oxidoreductase subunit alpha: MFMK1_000451, MFMK1_002608, MFMK1_003369; 2-oxoglutarate/2-oxoacid ferredoxin oxidoreductase subunit beta: MFMK1_000297, MFMK1_001657, MFMK1_002607, MFMK1_003368; pyruvate-ferredoxin/flavodoxin oxidoreductase: nifJ (MFMK1_001893). Alternatively: Pyruvate + CoA + Oxidized flavodoxin <=> Acetyl-CoA + CO2 + Reduced flavodoxin (R10866, EC 1.2.8.1). Catalysed by pyruvate-ferredoxin/flavodoxin oxidoreductase: nifJ.
4) Enzyme N6-(dihydrolipoyl)lysine => Enzyme N6-(lipoyl)lysine. Enzyme N6-(dihydrolipoyl)lysine + NAD+ <=> Enzyme N6-(lipoyl)lysine + NADH + H+ (R07618, EC 1.8.1.4). Catalysed by dihydrolipoyl dehydrogenase: lpdA.

## Isoleucine biosynthesis, pyruvate => 2-oxobutanoate (module M00535, partly present)
1) Pyruvate => (R)-2-Methylmalate. Reaction R07399.
2) (R)-2-Methylmalate => 2-Methylmaleate. (R)-2-Methylmalate <=> 2-Methylmaleate + H2O (R03896, EC 4.2.1.35). Catalysed by 3-isopropylmalate/(R)-2-methylmalate dehydratase large subunit: leuC; 3-isopropylmalate/(R)-2-methylmalate dehydratase small subunit: leuD.
3) 2-Methylmaleate => D-erythro-3-Methylmalate. 2-Methylmaleate + H2O <=> D-erythro-3-Methylmalate (R03898, EC 4.2.1.35). Catalysed by 3-isopropylmalate/(R)-2-methylmalate dehydratase large subunit: leuC; 3-isopropylmalate/(R)-2-methylmalate dehydratase small subunit: leuD.
4) D-erythro-3-Methylmalate => 2-Oxobutanoate. 2-Oxobutanoate + CO2 + NADH + H+ <=> D-erythro-3-Methylmalate + NAD+ (R00994, EC 1.1.1.85). Catalysed by 3-isopropylmalate dehydrogenase: leuB.

## Further reactions
  (R)-2-Hydroxybutane-1,2,4-tricarboxylate => (Z)-But-1-ene-1,2,4-tricarboxylate. (R)-2-Hydroxybutane-1,2,4-tricarboxylate <=> (Z)-But-1-ene-1,2,4-tricarboxylate + H2O (R03444, EC 4.2.1.114). Catalysed by methanogen homoaconitase large subunit: MFMK1_002474.
  (Z)-But-1-ene-1,2,4-tricarboxylate => Homoisocitrate. Homoisocitrate <=> (Z)-But-1-ene-1,2,4-tricarboxylate + H2O (R04371, EC 4.2.1.114). Catalysed by methanogen homoaconitase large subunit: MFMK1_002474.
  (R)-2-Hydroxybutane-1,2,4-tricarboxylate <=> Homoisocitrate (R09720, EC 4.2.1.114). Catalysed by methanogen homoaconitase large subunit: MFMK1_002474.
  (R)-(Homo)2-citrate => cis-(Homo)2-aconitate. (R)-(Homo)2-citrate <=> cis-(Homo)2-aconitate + H2O (R10392, EC 4.2.1.114). Catalysed by methanogen homoaconitase large subunit: MFMK1_002474.
  cis-(Homo)2-aconitate => (-)-threo-Iso(homo)2-citrate. cis-(Homo)2-aconitate + H2O <=> (-)-threo-Iso(homo)2-citrate (R10393, EC 4.2.1.114). Catalysed by methanogen homoaconitase large subunit: MFMK1_002474.
  (R)-(Homo)2-citrate <=> (-)-threo-Iso(homo)2-citrate (R10391, EC 4.2.1.114). Catalysed by methanogen homoaconitase large subunit: MFMK1_002474.
  (R)-(Homo)3-citrate => cis-(Homo)3-aconitate. (R)-(Homo)3-citrate <=> cis-(Homo)3-aconitate + H2O (R10395, EC 4.2.1.114). Catalysed by methanogen homoaconitase large subunit: MFMK1_002474.
  cis-(Homo)3-aconitate => (-)-threo-Iso(homo)3-citrate. cis-(Homo)3-aconitate + H2O <=> (-)-threo-Iso(homo)3-citrate (R10396, EC 4.2.1.114). Catalysed by methanogen homoaconitase large subunit: MFMK1_002474.
  (R)-(Homo)3-citrate <=> (-)-threo-Iso(homo)3-citrate (R10394, EC 4.2.1.114). Catalysed by methanogen homoaconitase large subunit: MFMK1_002474.
  2-Oxoglutarate => Succinyl-CoA. 2 Reduced ferredoxin + Succinyl-CoA + CO2 + 2 H+ <=> 2 Oxidized ferredoxin + 2-Oxoglutarate + CoA (R01197, EC 1.2.7.11, 1.2.7.3). Catalysed by 2-oxoglutarate/2-oxoacid ferredoxin oxidoreductase subunit alpha: MFMK1_000451, MFMK1_002608, MFMK1_003369; 2-oxoglutarate/2-oxoacid ferredoxin oxidoreductase subunit beta: MFMK1_000297, MFMK1_001657, MFMK1_002607, MFMK1_003368.
  2-Oxoglutarate => Succinyl-CoA. 2-Oxoglutarate + CoA + NAD+ <=> Succinyl-CoA + CO2 + NADH + H+ (R08549, EC 1.2.1.105). Catalysed by dihydrolipoyl dehydrogenase: lpdA.
  2-Oxoadipate => Glutaryl-CoA. 2-Oxoadipate + CoA + NAD+ <=> Glutaryl-CoA + CO2 + NADH + H+ (R01933, EC 1.2.1.-). Catalysed by dihydrolipoyl dehydrogenase: lpdA.
  3-Methyl-2-oxobutanoic acid => 2-Methylpropanoyl-CoA. 3-Methyl-2-oxobutanoic acid + CoA + NAD+ <=> 2-Methylpropanoyl-CoA + CO2 + NADH + H+ (R01210, EC 1.2.1.25). Catalysed by dihydrolipoyl dehydrogenase: lpdA.
  2-Oxobutanoate <=> (S)-2-Aminobutanoate. (S)-2-Aminobutanoate + 2-Oxoglutarate <=> 2-Oxobutanoate + L-Glutamate (R10991, EC 2.6.1.42). Catalysed by branched-chain amino acid aminotransferase: ilvE.
  (S)-3-Methyl-2-oxopentanoic acid => (S)-2-Methylbutanoyl-CoA. (S)-3-Methyl-2-oxopentanoic acid + CoA + NAD+ <=> (S)-2-Methylbutanoyl-CoA + CO2 + NADH + H+ (R03171, EC 1.2.1.25). Catalysed by dihydrolipoyl dehydrogenase: lpdA.
  alpha-Isopropylmalate => (2R,3S)-3-Isopropylmalate. (2R,3S)-3-Isopropylmalate <=> alpha-Isopropylmalate (R10170, EC 4.2.1.33). Catalysed by 3-isopropylmalate/(R)-2-methylmalate dehydratase large subunit: leuC; 3-isopropylmalate/(R)-2-methylmalate dehydratase small subunit: leuD.
  (2R,3S)-3-Isopropylmalate => 4-Methyl-2-oxopentanoate. (2R,3S)-3-Isopropylmalate + NAD+ <=> 4-Methyl-2-oxopentanoate + CO2 + NADH + H+ (R10052, EC 1.1.1.85). Catalysed by 3-isopropylmalate dehydrogenase: leuB.
  4-Methyl-2-oxopentanoate <=> L-Leucine. L-Leucine + 2-Oxoglutarate <=> 4-Methyl-2-oxopentanoate + L-Glutamate (R01090, EC 2.6.1.42). Catalysed by branched-chain amino acid aminotransferase: ilvE.
  4-Methyl-2-oxopentanoate => 3-Methylbutanoyl-CoA. 4-Methyl-2-oxopentanoate + CoA + NAD+ <=> 3-Methylbutanoyl-CoA + CO2 + NADH + H+ (R01651, EC 1.2.1.25). Catalysed by dihydrolipoyl dehydrogenase: lpdA.
  2-(2'-Methylthio)ethylmalic acid <=> 3-(2'-Methylthio)ethylmalic acid (R08620, EC 4.2.1.170). Catalysed by 3-isopropylmalate/(R)-2-methylmalate dehydratase large subunit: leuC.
  Links 2-Oxo-5-methylthiopentanoic acid and Homomethionine. 2-Oxo-5-methylthiopentanoic acid + L-Amino acid <=> Homomethionine + 2-Oxo acid (R08622, EC 2.6.1.-). Catalysed by branched-chain amino acid aminotransferase: ilvE.
  2-(3'-Methylthio)propylmalic acid <=> 3-(3'-Methylthio)propylmalic acid (R08624, EC 4.2.1.170). Catalysed by 3-isopropylmalate/(R)-2-methylmalate dehydratase large subunit: leuC.
  Links 2-Oxo-6-methylthiohexanoic acid and Dihomomethionine. 2-Oxo-6-methylthiohexanoic acid + L-Amino acid <=> Dihomomethionine + 2-Oxo acid (R08626, EC 2.6.1.-). Catalysed by branched-chain amino acid aminotransferase: ilvE.
  2-(4'-Methylthio)butylmalic acid <=> 3-(4'-Methylthio)butylmalic acid (R08628, EC 4.2.1.170). Catalysed by 3-isopropylmalate/(R)-2-methylmalate dehydratase large subunit: leuC.
  2-(5'-Methylthio)pentylmalic acid <=> 3-(5'-Methylthio)pentylmalic acid (R08634, EC 4.2.1.170). Catalysed by 3-isopropylmalate/(R)-2-methylmalate dehydratase large subunit: leuC.
  2-(6'-Methylthio)hexylmalic acid <=> 3-(6'-Methylthio)hexylmalic acid (R08641, EC 4.2.1.170). Catalysed by 3-isopropylmalate/(R)-2-methylmalate dehydratase large subunit: leuC.
  2-(7'-Methylthio)heptylmalic acid <=> 3-(7'-Methylthio)heptylmalic acid (R08645, EC 4.2.1.170). Catalysed by 3-isopropylmalate/(R)-2-methylmalate dehydratase large subunit: leuC.

## Modules complete in this genome
  Valine/isoleucine biosynthesis, pyruvate => valine / 2-oxobutanoate => isoleucine (M00019)
  Ornithine biosynthesis, glutamate => ornithine (M00028)
  Citrate cycle, first carbon oxidation, oxaloacetate => 2-oxoglutarate (M00010)
  Leucine biosynthesis, 2-oxoisovalerate => 2-oxoisocaproate (M00432)
  Pyruvate oxidation, pyruvate => acetyl-CoA (M00307)
